One subsystem of Arthrobacter_CORRECTED (javiersolerasanchez/TFG_MicrobialCommunity), a genome-scale metabolic model of an organism or community that the file does not name: 4 reactions.
The model file names no subsystems; reactions are grouped by the subsystem or pathway that their identifiers have in BiGG, VMH, KEGG or MetaCyc, so a group may be only a fragment of its pathway.

1. rxn03921, EC 1.2.1.-
   H2O [cytosol_0] + NAD [cytosol_0] + 1-Hydroxy-2-naphthaldehyde [cytosol] ⇌ NADH [cytosol_0] + 2 H+ [cytosol_0] + 1-Hydroxy-2-naphthoate [cytosol]

2. rxn03906, EC 1.14.13.1, 1.14.13.135
   NADH [cytosol_0] + O2 [cytosol_0] + 2 H+ [cytosol_0] + 1-Hydroxy-2-naphthoate [cytosol] → H2O [cytosol_0] + NAD [cytosol_0] + CO2 [cytosol_0] + 1,2-Naphthalenediol [cytosol]

3. Reaction Added from: gene association: original name:2-carboxybenzaldehyde dehydrogenase added from:Arthrobacter_aurescens_TC1_SEED_model, EC 1.2.1.78
   H2O [cytosol_0] + NAD [cytosol_0] + o-Formylbenzoic acid [cytosol] ⇌ NADH [cytosol_0] + 2 H+ [cytosol_0] + Phthalate [cytosol]

4. rxn07502, EC 1.1.-.-
   Anthracene-9,10-dihydrodiol [cytosol] ⇌ 2 H+ [cytosol_0] + 9,10-Anthracenediol [cytosol]

Subsystem: Polycyclic aromatic hydrocarbon degradation